Genome-scale model of Yarrowia lipolytica W29 (yhong075-sketch/iyali26_gem): Pentose phosphate pathway
Organism: Yarrowia lipolytica
13 reactions and 13 genes.

1. deoxyribokinase (R263), EC 2.7.1.15
   ATP + 2-deoxy-D-ribose → ADP + 2-deoxy-D-ribose 5-phosphate  (cytoplasm)
   Genes: YALI1_B19576g [YALI1B19576g]

2. ribokinase (R701), EC 2.7.1.15
   ATP + D-ribose → ADP + ribose-5-phosphate  (cytoplasm)
   Genes: YALI1_B19576g [YALI1B19576g]

3. ribose-5-phosphate isomerase (R712), EC 5.3.1.6
   D-ribulose 5-phosphate ⇌ ribose-5-phosphate  (cytoplasm)
   Genes: COBRAProtein609 [YALI1B09025g] or COBRAProtein610 [YALI1F02518g]

4. transketolase 1 (R765), EC 2.2.1.1
   ribose-5-phosphate + D-xylulose 5-phosphate ⇌ glyceraldehyde 3-phosphate + sedoheptulose 7-phosphate + 2 H+_p+1  (cytoplasm)
   Genes: COBRAProtein646 [YALI1E07744g] or YALI1_D02625g [YALI1D02625g]

5. transketolase 2 (R766), EC 2.2.1.1
   D-erythrose 4-phosphate + D-xylulose 5-phosphate ⇌ D-fructose 6-phosphate + glyceraldehyde 3-phosphate + 4 H+_p+1  (cytoplasm)
   Genes: COBRAProtein646 [YALI1E07744g] or YALI1_D02625g [YALI1D02625g]

6. ATP:D-Gluconate 6-phosphotransferase (R1911), EC 2.7.1.12
   ATP + D-gluconate + H+_p+1 → ADP + 6-phospho-D-gluconate  (cytoplasm)
   Genes: YALI1_F11199g [YALI1F11199g]

7. phosphogluconate dehydrogenase (R639), EC 1.1.1.44
   NADP(+)_C21H28N7O17P3 + 6-phospho-D-gluconate → NADPH + CO2 + D-ribulose 5-phosphate + H+_p+1  (cytoplasm)
   Genes: YALI1_B20462g [YALI1B20462g]

8. D-Gluconate:NADP+ 5-oxidoreductase (R2000), EC 1.1.1.-, 1.1.1.69
   H+_p+1 + NADPH + 5-Keto-D-Gluconic Acid → NADP(+)_C21H28N7O17P3 + D-gluconate  (cytoplasm)

9. glucose 6-phosphate dehydrogenase (R325), EC 1.1.1.49, 1.1.1.47, 1.1.1.363
   NADP(+)_C21H28N7O17P3 + D-glucose 6-phosphate → H+_p+1 + NADPH + 6-O-phosphono-D-glucono-1,5-lactone  (cytoplasm)
   Genes: COBRAProtein359 [YALI1E26811g]

10. 6-phosphogluconolactonase (R71), EC 3.1.1.31
   H2O + 6-O-phosphono-D-glucono-1,5-lactone → 6-phospho-D-gluconate  (cytoplasm)
   Genes: YALI1_C26276g [YALI1C26276g] or COBRAProtein70 [YALI1E14505g]

11. ribulose 5-phosphate 3-epimerase (R714), EC 5.1.3.1
   D-ribulose 5-phosphate ⇌ D-xylulose 5-phosphate  (cytoplasm)
   Genes: YALI1_C16621g [YALI1C16621g]

12. transaldolase (R764), EC 2.2.1.2
   glyceraldehyde 3-phosphate + sedoheptulose 7-phosphate ⇌ D-erythrose 4-phosphate + D-fructose 6-phosphate  (cytoplasm)
   Genes: YALI1_F20914g [YALI1F20914g]

13. phosphofructokinase (s7p) (R637), EC 2.7.1.11
   ATP + sedoheptulose 7-phosphate → ADP + sedoheptulose 1,7-bisphosphate  (cytoplasm)
   Genes: COBRAProtein563 [YALI1D20222g]

Genes: YALI1_C26276g, COBRAProtein70, YALI1_B19576g, COBRAProtein359, COBRAProtein563, YALI1_B20462g, COBRAProtein609, COBRAProtein610, YALI1_C16621g, YALI1_F20914g, COBRAProtein646, YALI1_D02625g, YALI1_F11199g